Metabolite Repair in Escherichia coli (genome 562.29033)
Subsystem of BiGGr 562_29033, a genome-scale metabolic model of Escherichia coli (genome 562.29033). It holds 8 reactions and 2 genes.
The model file names no subsystems; reactions are grouped by the subsystem or pathway that their identifiers have in BiGG, VMH, KEGG or MetaCyc, so a group may be only a fragment of its pathway.

- ADP(3-) + (S)-NADPHX(4-) → adenosine 5'-monophosphate(2-) + hydron + NADPH(4-) + phosphate in the cytosol. NADPHX dehydratase, encoded by IHPHHPKO_00525.
- H2O + NADPH(4-) → (R)-NADPHX(4-) in the cytosol. NADPH hydratase, encoded by IHPHHPKO_02602.
- (R)-NADPHX(4-) ⇌ (S)-NADPHX(4-) in the cytosol. NADPHX epimerase, encoded by IHPHHPKO_00525.
- H2O + NADPH(4-) → (S)-NADPHX(4-) in the cytosol. NADPH hydratase, encoded by IHPHHPKO_02602.
- H2O + NADH(2-) → (R)-NADHX(2-) in the cytosol. NADH hydratase, encoded by IHPHHPKO_02602.
- (S)-NADHX(2-) ⇌ (R)-NADHX(2-) in the cytosol. NADHX epimerase, encoded by IHPHHPKO_00525.
- ADP(3-) + (S)-NADHX(2-) → adenosine 5'-monophosphate(2-) + hydron + NADH(2-) + phosphate in the cytosol. NADHX dehydratase, encoded by IHPHHPKO_00525.
- H2O + NADH(2-) → (S)-NADHX(2-) in the cytosol. NADH hydratase, encoded by IHPHHPKO_02602.